Pathway: Biosynthesis of secondary metabolites - Aeromonas veronii B565 (part 3 of 3)
KEGG pathway avr01110
Organism: Aeromonas veronii B565 (Prokaryotes > Bacteria > other Gammaproteobacteria > Aeromonas)
The steps and any description are KEGG's general ones. This genome's genes are matched to them by orthology.

Further reactions
  Phosphatidate <=> CDP-diacylglycerol. CTP + Phosphatidate <=> Diphosphate + CDP-diacylglycerol (R01799, EC 2.7.7.41). Catalysed by phosphatidate cytidylyltransferase: B565_3050.
  Phosphatidate <=> 1-Acyl-sn-glycerol 3-phosphate. Phosphatidate + CoA <=> 1-Acyl-sn-glycerol 3-phosphate + Acyl-CoA (R02241, EC 2.3.1.51). Catalysed by 1-acyl-sn-glycerol-3-phosphate acyltransferase: B565_0529.
  1,2-Diacyl-sn-glycerol <=> Phosphatidate. ATP + 1,2-Diacyl-sn-glycerol <=> ADP + Phosphatidate (R02240, EC 2.7.1.107). Catalysed by diacylglycerol kinase (ATP): B565_1405.
  Links Triacylglycerol and 1,2-Diacyl-sn-glycerol. Triacylglycerol + CoA <=> 1,2-Diacyl-sn-glycerol + Acyl-CoA (R02251, EC 2.3.1.20). Catalysed by wax synthase / diacylglycerol O-acyltransferase: B565_1978.
  ADP <=> ATP. ATP + NDP <=> ADP + Nucleoside triphosphate (R00331, EC 2.7.4.6). Catalysed by nucleoside-diphosphate kinase: B565_2372.
  L-Glutamate 5-semialdehyde <=> L-Glutamyl 5-phosphate. L-Glutamate 5-semialdehyde + Orthophosphate + NADP+ <=> L-Glutamyl 5-phosphate + NADPH + H+ (R03313, EC 1.2.1.41). Catalysed by glutamate-5-semialdehyde dehydrogenase: B565_3287.
  N-Acetyl-L-glutamate 5-semialdehyde <=> N-Acetyl-L-glutamate 5-phosphate. N-Acetyl-L-glutamate 5-semialdehyde + Orthophosphate + NADP+ <=> N-Acetyl-L-glutamate 5-phosphate + NADPH + H+ (R03443, EC 1.2.1.38). Catalysed by N-acetyl-gamma-glutamyl-phosphate reductase: B565_0389.
  L-Ornithine <=> Putrescine. L-Ornithine <=> Putrescine + CO2 (R00670, EC 4.1.1.17). Catalysed by ornithine decarboxylase: B565_2942, B565_3788.
  S-Adenosylmethioninamine + Putrescine <=> Spermidine. S-Adenosylmethioninamine + Putrescine <=> 5'-Methylthioadenosine + Spermidine (R01920, EC 2.5.1.16). Catalysed by spermidine synthase: B565_0155.
  sn-Glycerol 3-phosphate <=> Glycerone phosphate. sn-Glycerol 3-phosphate + NAD+ <=> Glycerone phosphate + NADH + H+ (R00842, EC 1.1.1.94). Catalysed by glycerol-3-phosphate dehydrogenase (NAD(P)+): B565_0170.
  sn-Glycerol 3-phosphate <=> Glycerone phosphate. sn-Glycerol 3-phosphate + NADP+ <=> Glycerone phosphate + NADPH + H+ (R00844, EC 1.1.1.94). Catalysed by glycerol-3-phosphate dehydrogenase (NAD(P)+): B565_0170.
  sn-Glycerol 3-phosphate <=> Glycerone phosphate. sn-Glycerol 3-phosphate + FAD <=> Glycerone phosphate + FADH2 (R00848, EC 1.1.5.3). Catalysed by glycerol-3-phosphate dehydrogenase: B565_1700, B565_2502; glycerol-3-phosphate dehydrogenase subunit B: B565_1699; glycerol-3-phosphate dehydrogenase subunit C: B565_1698.
  sn-Glycerol 3-phosphate <=> 1-Acyl-sn-glycerol 3-phosphate. sn-Glycerol 3-phosphate + Acyl-CoA <=> 1-Acyl-sn-glycerol 3-phosphate + CoA (R00851, EC 2.3.1.15). Catalysed by glycerol-3-phosphate O-acyltransferase: B565_3884.
  sn-Glycerol 3-phosphate <=> 1-Acyl-sn-glycerol 3-phosphate. Acyl phosphate + sn-Glycerol 3-phosphate <=> 1-Acyl-sn-glycerol 3-phosphate + Orthophosphate (R12241, EC 2.3.1.275). Catalysed by acyl phosphate:glycerol-3-phosphate acyltransferase: B565_0381.
  D-Ribulose 5-phosphate <=> D-Xylulose 5-phosphate (R01529, EC 5.1.3.1). Catalysed by ribulose-phosphate 3-epimerase: B565_0974.
  2-Polyprenyl-6-methoxyphenol <=> 2-Polyprenyl-6-methoxy-1,4-benzoquinone. 2-Polyprenyl-6-methoxyphenol + Oxygen <=> 2-Polyprenyl-6-methoxy-1,4-benzoquinone + H2O (R08773, EC 1.14.13.-). Catalysed by 2-octaprenyl-6-methoxyphenol hydroxylase: B565_1475.
  2-Polyprenyl-6-methoxy-1,4-benzoquinone <=> 2-Polyprenyl-3-methyl-6-methoxy-1,4-benzoquinone. 2-Polyprenyl-6-methoxy-1,4-benzoquinone + S-Adenosyl-L-methionine <=> 2-Polyprenyl-3-methyl-6-methoxy-1,4-benzoquinone + S-Adenosyl-L-homocysteine (R08774). Catalysed by demethylmenaquinone methyltransferase / 2-methoxy-6-polyprenyl-1,4-benzoquinol methylase: B565_3985.
  2-Polyprenyl-3-methyl-6-methoxy-1,4-benzoquinone <=> 2-Polyprenyl-3-methyl-5-hydroxy-6-methoxy-1,4-benzoquinone. 2-Polyprenyl-3-methyl-6-methoxy-1,4-benzoquinone + Reduced acceptor + Oxygen <=> 2-Polyprenyl-3-methyl-5-hydroxy-6-methoxy-1,4-benzoquinone + Acceptor + H2O (R08775, EC 1.14.13.-). Catalysed by 3-demethoxyubiquinol 3-hydroxylase: B565_0918.
  D-Fructose 6-phosphate <=> D-Fructose 1,6-bisphosphate. ATP + D-Fructose 6-phosphate <=> ADP + D-Fructose 1,6-bisphosphate (R00756, EC 2.7.1.11). Catalysed by 6-phosphofructokinase 1: B565_1833.
  D-Fructose 1,6-bisphosphate <=> Glycerone phosphate + D-Glyceraldehyde 3-phosphate (R01068, EC 4.1.2.13). Catalysed by fructose-bisphosphate aldolase, class II: B565_0761.
  D-Glyceraldehyde 3-phosphate <=> Glycerone phosphate (R01015, EC 5.3.1.1). Catalysed by triosephosphate isomerase (TIM): B565_1834.
  D-Glyceraldehyde 3-phosphate <=> 3-Phospho-D-glyceroyl phosphate. D-Glyceraldehyde 3-phosphate + Orthophosphate + NAD+ <=> 3-Phospho-D-glyceroyl phosphate + NADH + H+ (R01061, EC 1.2.1.12). Catalysed by glyceraldehyde 3-phosphate dehydrogenase (phosphorylating): B565_0627, B565_0887.
  D-Glyceraldehyde 3-phosphate + D-Fructose 6-phosphate <=> D-Erythrose 4-phosphate + D-Xylulose 5-phosphate. D-Fructose 6-phosphate + D-Glyceraldehyde 3-phosphate <=> D-Erythrose 4-phosphate + D-Xylulose 5-phosphate (R01067, EC 2.2.1.1). Catalysed by transketolase: B565_3022.
  D-Glyceraldehyde 3-phosphate + Sedoheptulose 7-phosphate <=> D-Xylulose 5-phosphate + D-Ribose 5-phosphate. Sedoheptulose 7-phosphate + D-Glyceraldehyde 3-phosphate <=> D-Ribose 5-phosphate + D-Xylulose 5-phosphate (R01641, EC 2.2.1.1). Catalysed by transketolase: B565_3022.
  D-Ribose 5-phosphate <=> 5-Phospho-alpha-D-ribose 1-diphosphate. ATP + D-Ribose 5-phosphate <=> AMP + 5-Phospho-alpha-D-ribose 1-diphosphate (R01049, EC 2.7.6.1). Catalysed by ribose-phosphate pyrophosphokinase: B565_0998.
  D-Ribose 5-phosphate <=> D-Ribulose 5-phosphate (R01056, EC 5.3.1.6). Catalysed by ribose 5-phosphate isomerase A: B565_1407.
  D-Glyceraldehyde 3-phosphate + Sedoheptulose 7-phosphate <=> D-Erythrose 4-phosphate + D-Fructose 6-phosphate. Sedoheptulose 7-phosphate + D-Glyceraldehyde 3-phosphate <=> D-Erythrose 4-phosphate + D-Fructose 6-phosphate (R08575, EC 2.2.1.2). Catalysed by transaldolase: B565_3037.
  D-Fructose 6-phosphate <=> D-Fructose 1,6-bisphosphate. D-Fructose 1,6-bisphosphate + H2O <=> D-Fructose 6-phosphate + Orthophosphate (R00762, EC 3.1.3.11). Catalysed by fructose-1,6-bisphosphatase II: B565_0273; fructose-1,6-bisphosphatase I: B565_2227.
  L-2-Aminoadipate <=> 2-Oxoadipate. L-2-Aminoadipate + 2-Oxoglutarate <=> 2-Oxoadipate + L-Glutamate (R01939, EC 2.6.1.39). Catalysed by 2-aminoadipate transaminase: B565_0864.
  2-Oxoadipate <=> Glutaryl-CoA. 2-Oxoadipate + CoA + NAD+ <=> Glutaryl-CoA + CO2 + NADH + H+ (R01933, EC 1.2.1.-). Catalysed by dihydrolipoyl dehydrogenase: B565_0366; 2-oxoglutarate dehydrogenase E2 component (dihydrolipoamide succinyltransferase): B565_1676.
  Indole <=> L-Tryptophan. L-Serine + Indole <=> L-Tryptophan + H2O (R00674, EC 4.2.1.20). Catalysed by tryptophan synthase alpha chain: B565_2827; tryptophan synthase beta chain: B565_2826.
  L-Arginine <=> L-Citrulline. L-Arginine + H2O <=> L-Citrulline + Ammonia (R00552, EC 3.5.3.6). Catalysed by arginine deiminase: B565_3792.
  L-Arginine <=> Agmatine. L-Arginine <=> Agmatine + CO2 (R00566, EC 4.1.1.19). Catalysed by arginine decarboxylase: B565_1233.
  Agmatine <=> N-Carbamoylputrescine. Agmatine + H2O <=> N-Carbamoylputrescine + Ammonia (R01416, EC 3.5.3.12). Catalysed by agmatine deiminase: B565_0729.
  Prephenate <=> 3-(4-Hydroxyphenyl)pyruvate. Prephenate + NAD+ <=> 3-(4-Hydroxyphenyl)pyruvate + CO2 + NADH + H+ (R01728, EC 1.3.1.12). Catalysed by chorismate mutase / prephenate dehydrogenase: B565_1415.
  Isocitrate <=> 2-Oxoglutarate. Isocitrate + NAD+ <=> 2-Oxoglutarate + CO2 + NADH + H+ (R00709, EC 1.1.1.41). Catalysed by isocitrate dehydrogenase (NAD+): B565_3077.
  Isocitrate <=> Oxalosuccinate. Isocitrate + NADP+ <=> Oxalosuccinate + NADPH + H+ (R01899, EC 1.1.1.42). Catalysed by isocitrate dehydrogenase: B565_1369.
  Oxalosuccinate <=> 2-Oxoglutarate. Oxalosuccinate <=> 2-Oxoglutarate + CO2 (R00268, EC 1.1.1.42). Catalysed by isocitrate dehydrogenase: B565_1369.
  (S)-Malate <=> Fumarate. (S)-Malate <=> Fumarate + H2O (R01082, EC 4.2.1.2). Catalysed by fumarate hydratase, class I: B565_2027.
  D-Glucose 1-phosphate <=> alpha-D-Glucose 6-phosphate (R00959, EC 5.4.2.2). Catalysed by phosphoglucomutase: B565_2659.
  alpha-D-Glucose 6-phosphate <=> beta-D-Glucose 6-phosphate (R02739, EC 5.1.3.15, 5.3.1.9). Catalysed by glucose-6-phosphate 1-epimerase: B565_0628; glucose-6-phosphate isomerase: B565_3923.
  alpha-D-Glucose 6-phosphate <=> beta-D-Fructose 6-phosphate (R02740, EC 5.3.1.9). Catalysed by glucose-6-phosphate isomerase: B565_3923.
  alpha-D-Glucose 6-phosphate <=> D-Fructose 6-phosphate (R13199, EC 5.3.1.9). Catalysed by glucose-6-phosphate isomerase: B565_3923.
  D-Glucose 1-phosphate <=> D-Glucose 6-phosphate (R08639, EC 5.4.2.2). Catalysed by phosphoglucomutase: B565_2659.
  D-Glucose 6-phosphate <=> D-Glucose. ATP + D-Glucose <=> ADP + D-Glucose 6-phosphate (R00299, EC 2.7.1.2). Catalysed by glucokinase: B565_1092.
  D-Gluconic acid <=> 6-Phospho-D-gluconate. ATP + D-Gluconic acid <=> ADP + 6-Phospho-D-gluconate (R01737, EC 2.7.1.12). Catalysed by gluconokinase: B565_0161.
  D-Glucose 6-phosphate <=> D-Fructose 6-phosphate (R00771, EC 5.3.1.9). Catalysed by glucose-6-phosphate isomerase: B565_3923.
  1D-myo-Inositol 3-phosphate <=> myo-Inositol. 1D-myo-Inositol 3-phosphate + H2O <=> myo-Inositol + Orthophosphate (R01187, EC 3.1.3.25). Catalysed by myo-inositol-1(or 4)-monophosphatase: B565_1469.
  Starch <=> D-Glucose 1-phosphate. Starch + Orthophosphate <=> Amylose + D-Glucose 1-phosphate (R02111, EC 2.4.1.1). Catalysed by glycogen phosphorylase: B565_1652; 4-alpha-glucanotransferase: B565_0626; pullulanase: B565_3537.
  Starch <=> Maltose + Dextrin. Starch <=> Dextrin + Maltose (R02112, EC 3.2.1.1, 3.2.1.133). Catalysed by alpha-amylase: B565_1911, B565_2991; cyclomaltodextrinase / maltogenic alpha-amylase / neopullulanase: B565_0457.
  Maltodextrin <=> Maltose. Maltodextrin + H2O <=> Maltose (R11262, EC 3.2.1.1, 3.2.1.133). Catalysed by alpha-amylase: B565_1911, B565_2991; cyclomaltodextrinase / maltogenic alpha-amylase / neopullulanase: B565_0457.
  L-Homoserine <=> O-Succinyl-L-homoserine. Succinyl-CoA + L-Homoserine <=> CoA + O-Succinyl-L-homoserine (R01777, EC 2.3.1.46). Catalysed by homoserine O-succinyltransferase/O-acetyltransferase: B565_0451.
  O-Succinyl-L-homoserine <=> Succinate + L-Cystathionine. O-Succinyl-L-homoserine + L-Cysteine <=> L-Cystathionine + Succinate (R03260, EC 2.5.1.48). Catalysed by cystathionine gamma-synthase: B565_3569.
  Succinate <=> Succinyl-CoA. ATP + Succinate + CoA <=> ADP + Orthophosphate + Succinyl-CoA (R00405, EC 6.2.1.5). Catalysed by succinyl-CoA synthetase alpha subunit: B565_1678; succinyl-CoA synthetase beta subunit: B565_1677.
  Succinate <=> Fumarate. Quinone + Succinate <=> Hydroquinone + Fumarate (R02164, EC 1.3.5.1). Catalysed by succinate dehydrogenase flavoprotein subunit: B565_1673; succinate dehydrogenase iron-sulfur subunit: B565_1674; succinate dehydrogenase cytochrome b subunit: B565_1671; succinate dehydrogenase membrane anchor subunit: B565_1672; succinate dehydrogenase flavoprotein subunit: B565_0951; succinate dehydrogenase iron-sulfur subunit: B565_0950; succinate dehydrogenase subunit C: B565_0949; succinate dehydrogenase subunit D: B565_0948.
  L-Threonine <=> 2-Oxobutanoate. L-Threonine <=> 2-Oxobutanoate + Ammonia (R00996, EC 4.3.1.19). Catalysed by threonine dehydratase: B565_1139, B565_3837.
  Fe-coproporphyrin III <=> Coproporphyrin III. Fe-coproporphyrin III + 2 H+ <=> Coproporphyrin III + Fe2+ (R11329, EC 4.99.1.9). Catalysed by protoporphyrin/coproporphyrin ferrochelatase: B565_2269.
  Aminofructose 6-phosphate <=> Iminoerythrose 4-phosphate. Aminofructose 6-phosphate + D-Ribose 5-phosphate <=> Iminoerythrose 4-phosphate + Sedoheptulose 7-phosphate (R06590, EC 2.2.1.1). Catalysed by transketolase: B565_3022.
  AMP <=> ADP. ATP + AMP <=> 2 ADP (R00127, EC 2.7.4.3). Catalysed by adenylate kinase: B565_2270.
  IMP <=> 1-(5'-Phosphoribosyl)-5-formamido-4-imidazolecarboxamide. IMP + H2O <=> 1-(5'-Phosphoribosyl)-5-formamido-4-imidazolecarboxamide (R01127, EC 3.5.4.10). Catalysed by phosphoribosylaminoimidazolecarboxamide formyltransferase / IMP cyclohydrolase: B565_3404.
  IMP <=> Xanthosine 5'-phosphate. IMP + NAD+ + H2O <=> Xanthosine 5'-phosphate + NADH + H+ (R01130, EC 1.1.1.205). Catalysed by IMP dehydrogenase: B565_2239.
  Xanthosine 5'-phosphate <=> Xanthine. Xanthosine 5'-phosphate + Diphosphate <=> Xanthine + 5-Phospho-alpha-D-ribose 1-diphosphate (R02142, EC 2.4.2.22, 2.4.2.8). Catalysed by hypoxanthine phosphoribosyltransferase: B565_0674; xanthine phosphoribosyltransferase: B565_3291.
  Xanthosine 5'-phosphate <=> Xanthosine. Xanthosine 5'-phosphate + H2O <=> Xanthosine + Orthophosphate (R02719, EC 3.1.3.5). Catalysed by 5'-nucleotidase: B565_0997, B565_1736; 5'-nucleotidase: B565_1545; 5'/3'-nucleotidase: B565_0721; 5'-nucleotidase / UDP-sugar diphosphatase: B565_3205.
  Xanthosine <=> Xanthine. Xanthosine + Orthophosphate <=> Xanthine + alpha-D-Ribose 1-phosphate (R02297, EC 2.4.2.1). Catalysed by purine-nucleoside phosphorylase: B565_3450; purine/pyrimidine-nucleoside phosphorylase: B565_1831.
  L-Asparagine <=> L-Aspartate. ATP + L-Aspartate + Ammonia <=> AMP + Diphosphate + L-Asparagine (R00483, EC 6.3.1.1). Catalysed by aspartate--ammonia ligase: B565_3765.
  L-Asparagine <=> L-Aspartate. L-Asparagine + H2O <=> L-Aspartate + Ammonia (R00485, EC 3.5.1.1). Catalysed by L-asparaginase: B565_0885, B565_3596.
  Sulfate <=> Adenylyl sulfate. ATP + Sulfate <=> Diphosphate + Adenylyl sulfate (R00529, EC 2.7.7.4). Catalysed by sulfate adenylyltransferase subunit 1: B565_0635; sulfate adenylyltransferase subunit 2: B565_0634.
  L-Asparagine <=> L-Aspartate. ATP + L-Aspartate + L-Glutamine + H2O <=> AMP + Diphosphate + L-Asparagine + L-Glutamate (R00578, EC 6.3.5.4). Catalysed by asparagine synthase (glutamine-hydrolysing): B565_1542.
  N-Acetylornithine <=> L-Ornithine. N-Acetylornithine + H2O <=> Acetate + L-Ornithine (R00669, EC 3.5.1.16). Catalysed by acetylornithine deacetylase: B565_0390.
  Ethanol <=> Acetaldehyde. Ethanol + NAD+ <=> Acetaldehyde + NADH + H+ (R00754, EC 1.1.1.1). Catalysed by S-(hydroxymethyl)glutathione dehydrogenase / alcohol dehydrogenase: B565_3859; acetaldehyde dehydrogenase / alcohol dehydrogenase: B565_1387; alcohol dehydrogenase: B565_2722.
  5-Phosphoribosylamine <=> 5-Phospho-alpha-D-ribose 1-diphosphate. 5-Phosphoribosylamine + Diphosphate + L-Glutamate <=> L-Glutamine + 5-Phospho-alpha-D-ribose 1-diphosphate + H2O (R01072, EC 2.4.2.14). Catalysed by amidophosphoribosyltransferase: B565_2272.
  L-Leucine <=> 4-Methyl-2-oxopentanoate. L-Leucine + 2-Oxoglutarate <=> 4-Methyl-2-oxopentanoate + L-Glutamate (R01090, EC 2.6.1.42). Catalysed by branched-chain amino acid aminotransferase: B565_3839.
  Butanoyl-CoA <=> Crotonoyl-CoA. Butanoyl-CoA + NAD+ <=> Crotonoyl-CoA + NADH + H+ (R01171, EC 1.3.1.44). Catalysed by enoyl-[acyl-carrier protein] reductase / trans-2-enoyl-CoA reductase (NAD+): B565_0041, B565_1289.
  alpha-D-Glucose <=> beta-D-Glucose (R01602, EC 5.1.3.3). Catalysed by aldose 1-epimerase: B565_0106.
  beta-D-Glucose <=> beta-D-Glucose 6-phosphate. ATP + beta-D-Glucose <=> ADP + beta-D-Glucose 6-phosphate (R01600, EC 2.7.1.2). Catalysed by glucokinase: B565_1092.
  beta-D-Glucose <=> beta-D-Glucose 6-phosphate. Polyphosphate + beta-D-Glucose <=> Polyphosphate + beta-D-Glucose 6-phosphate (R02187, EC 2.7.1.63). Catalysed by polyphosphate glucokinase: B565_3321.
  alpha-D-Glucose <=> alpha-D-Glucose 6-phosphate. ATP + alpha-D-Glucose <=> ADP + alpha-D-Glucose 6-phosphate (R01786, EC 2.7.1.2). Catalysed by glucokinase: B565_1092.
  (S)-3-Hydroxybutanoyl-CoA <=> Acetoacetyl-CoA. (S)-3-Hydroxybutanoyl-CoA + NAD+ <=> Acetoacetyl-CoA + NADH + H+ (R01975, EC 1.1.1.35). Catalysed by 3-hydroxyacyl-CoA dehydrogenase / enoyl-CoA hydratase / 3-hydroxybutyryl-CoA epimerase: B565_2037; 3-hydroxyacyl-CoA dehydrogenase / enoyl-CoA hydratase / 3-hydroxybutyryl-CoA epimerase / enoyl-CoA isomerase: B565_3934.
  alpha-D-Glucose <=> alpha-D-Glucose 6-phosphate. Polyphosphate + alpha-D-Glucose <=> Polyphosphate + alpha-D-Glucose 6-phosphate (R02189, EC 2.7.1.63). Catalysed by polyphosphate glucokinase: B565_3321.
  N-Acetylornithine <=> N-Acetyl-L-glutamate 5-semialdehyde. N-Acetylornithine + 2-Oxoglutarate <=> N-Acetyl-L-glutamate 5-semialdehyde + L-Glutamate (R02283, EC 2.6.1.11). Catalysed by acetylornithine/N-succinyldiaminopimelate aminotransferase: B565_0979.
  Prunasin <=> Mandelonitrile. Prunasin + H2O <=> Mandelonitrile + D-Glucose (R02558, EC 3.2.1.21). Catalysed by beta-glucosidase: B565_1488.
  Long-chain acyl-CoA <=> Long-chain alcohol. Long-chain acyl-CoA + 2 NADPH + 2 H+ <=> Long-chain alcohol + 2 NADP+ + CoA (R10104, EC 1.2.1.84). Catalysed by alcohol-forming fatty acyl-CoA reductase: B565_1973.
  Long-chain alcohol <=> Wax ester. Long-chain acyl-CoA + Long-chain alcohol <=> CoA + Wax ester (R13459, EC 2.3.1.75). Catalysed by wax synthase / diacylglycerol O-acyltransferase: B565_1978.
  Prunasin <=> Amygdalin. Prunasin + D-Glucose <=> Amygdalin + H2O (R02985, EC 3.2.1.21). Catalysed by beta-glucosidase: B565_1488.
  (S)-3-Hydroxybutanoyl-CoA <=> Crotonoyl-CoA. (S)-3-Hydroxybutanoyl-CoA <=> Crotonoyl-CoA + H2O (R03026, EC 4.2.1.17). Catalysed by 3-hydroxyacyl-CoA dehydrogenase / enoyl-CoA hydratase / 3-hydroxybutyryl-CoA epimerase: B565_2037; 3-hydroxyacyl-CoA dehydrogenase / enoyl-CoA hydratase / 3-hydroxybutyryl-CoA epimerase / enoyl-CoA isomerase: B565_3934.
  Links (S)-2-Methylbutanoyl-CoA and CoA. (S)-2-Methylbutanoyl-CoA + Enzyme N6-(dihydrolipoyl)lysine <=> CoA + [Dihydrolipoyllysine-residue (2-methylpropanoyl)transferase] S-(2-methylbutanoyl)dihydrolipoyllysine (R03174, EC 2.3.1.168). Catalysed by 2-oxoisovalerate dehydrogenase E2 component (dihydrolipoyl transacylase): B565_2629.
  5-Phosphoribosylamine <=> 5'-Phosphoribosylglycinamide. ATP + 5-Phosphoribosylamine + Glycine <=> ADP + Orthophosphate + 5'-Phosphoribosylglycinamide (R04144, EC 6.3.4.13). Catalysed by phosphoribosylamine---glycine ligase: B565_3403.
  5'-Phosphoribosylglycinamide <=> 5'-Phosphoribosyl-N-formylglycinamide. 10-Formyltetrahydrofolate + 5'-Phosphoribosylglycinamide <=> Tetrahydrofolate + 5'-Phosphoribosyl-N-formylglycinamide (R04325, EC 2.1.2.2). Catalysed by phosphoribosylglycinamide formyltransferase 1: B565_2586.
  5'-Phosphoribosyl-N-formylglycinamide <=> 2-(Formamido)-N1-(5'-phosphoribosyl)acetamidine. ATP + 5'-Phosphoribosyl-N-formylglycinamide + L-Glutamine + H2O <=> ADP + Orthophosphate + 2-(Formamido)-N1-(5'-phosphoribosyl)acetamidine + L-Glutamate (R04463, EC 6.3.5.3). Catalysed by phosphoribosylformylglycinamidine synthase: B565_2361.
  2-(Formamido)-N1-(5'-phosphoribosyl)acetamidine <=> Aminoimidazole ribotide. ATP + 2-(Formamido)-N1-(5'-phosphoribosyl)acetamidine <=> ADP + Orthophosphate + Aminoimidazole ribotide (R04208, EC 6.3.3.1). Catalysed by phosphoribosylformylglycinamidine cyclo-ligase: B565_2585.
  Aminoimidazole ribotide <=> 5-Carboxyamino-1-(5-phospho-D-ribosyl)imidazole. ATP + Aminoimidazole ribotide + HCO3- <=> ADP + Orthophosphate + 5-Carboxyamino-1-(5-phospho-D-ribosyl)imidazole (R07404, EC 6.3.4.18). Catalysed by 5-(carboxyamino)imidazole ribonucleotide synthase: B565_0047.
  5-Carboxyamino-1-(5-phospho-D-ribosyl)imidazole <=> 1-(5-Phospho-D-ribosyl)-5-amino-4-imidazolecarboxylate (R07405, EC 5.4.99.18). Catalysed by 5-(carboxyamino)imidazole ribonucleotide mutase: B565_0048, B565_3805.
  1-(5-Phospho-D-ribosyl)-5-amino-4-imidazolecarboxylate <=> 1-(5'-Phosphoribosyl)-5-amino-4-(N-succinocarboxamide)-imidazole. ATP + 1-(5-Phospho-D-ribosyl)-5-amino-4-imidazolecarboxylate + L-Aspartate <=> ADP + Orthophosphate + 1-(5'-Phosphoribosyl)-5-amino-4-(N-succinocarboxamide)-imidazole (R04591, EC 6.3.2.6). Catalysed by phosphoribosylaminoimidazole-succinocarboxamide synthase: B565_3340.
  1-(5'-Phosphoribosyl)-5-amino-4-(N-succinocarboxamide)-imidazole <=> 1-(5'-Phosphoribosyl)-5-amino-4-imidazolecarboxamide. 1-(5'-Phosphoribosyl)-5-amino-4-(N-succinocarboxamide)-imidazole <=> Fumarate + 1-(5'-Phosphoribosyl)-5-amino-4-imidazolecarboxamide (R04559, EC 4.3.2.2). Catalysed by adenylosuccinate lyase: B565_1156.
  1-(5'-Phosphoribosyl)-5-amino-4-imidazolecarboxamide <=> 1-(5'-Phosphoribosyl)-5-formamido-4-imidazolecarboxamide. 10-Formyltetrahydrofolate + 1-(5'-Phosphoribosyl)-5-amino-4-imidazolecarboxamide <=> Tetrahydrofolate + 1-(5'-Phosphoribosyl)-5-formamido-4-imidazolecarboxamide (R04560, EC 2.1.2.3). Catalysed by phosphoribosylaminoimidazolecarboxamide formyltransferase / IMP cyclohydrolase: B565_3404.
  5'-Phosphoribosylglycinamide <=> 5'-Phosphoribosyl-N-formylglycinamide. Formate + ATP + 5'-Phosphoribosylglycinamide <=> ADP + Orthophosphate + 5'-Phosphoribosyl-N-formylglycinamide (R06974, EC 6.3.1.21). Catalysed by phosphoribosylglycinamide formyltransferase 2: B565_1810.
  (2S,3S)-3-Hydroxy-2-methylbutanoyl-CoA <=> 2-Methylacetoacetyl-CoA. (2S,3S)-3-Hydroxy-2-methylbutanoyl-CoA + NAD+ <=> 2-Methylacetoacetyl-CoA + NADH + H+ (R04203, EC 1.1.1.35). Catalysed by 3-hydroxyacyl-CoA dehydrogenase / enoyl-CoA hydratase / 3-hydroxybutyryl-CoA epimerase: B565_2037; 3-hydroxyacyl-CoA dehydrogenase / enoyl-CoA hydratase / 3-hydroxybutyryl-CoA epimerase / enoyl-CoA isomerase: B565_3934.
  (2S,3S)-3-Hydroxy-2-methylbutanoyl-CoA <=> 2-Methylbut-2-enoyl-CoA. (2S,3S)-3-Hydroxy-2-methylbutanoyl-CoA <=> 2-Methylbut-2-enoyl-CoA + H2O (R04204, EC 4.2.1.17). Catalysed by 3-hydroxyacyl-CoA dehydrogenase / enoyl-CoA hydratase / 3-hydroxybutyryl-CoA epimerase: B565_2037; 3-hydroxyacyl-CoA dehydrogenase / enoyl-CoA hydratase / 3-hydroxybutyryl-CoA epimerase / enoyl-CoA isomerase: B565_3934.
  2-Octaprenyl-6-methoxy-1,4-benzoquinone <=> 2-Octaprenyl-3-methyl-6-methoxy-1,4-benzoquinone. 2-Octaprenyl-6-methoxy-1,4-benzoquinone + S-Adenosyl-L-methionine <=> 2-Octaprenyl-3-methyl-6-methoxy-1,4-benzoquinone + S-Adenosyl-L-homocysteine (R04990). Catalysed by demethylmenaquinone methyltransferase / 2-methoxy-6-polyprenyl-1,4-benzoquinol methylase: B565_3985.
  2-Octaprenyl-3-methyl-5-hydroxy-6-methoxy-1,4-benzoquinone <=> Ubiquinone-8. 2-Octaprenyl-3-methyl-5-hydroxy-6-methoxy-1,4-benzoquinone + S-Adenosyl-L-methionine <=> Ubiquinone-8 + S-Adenosyl-L-homocysteine (R05614, EC 2.1.1.64). Catalysed by 2-polyprenyl-6-hydroxyphenyl methylase / 3-demethylubiquinone-9 3-methyltransferase: B565_1909.
  UDP-glucose <=> D-Glucose 1-phosphate. UTP + D-Glucose 1-phosphate <=> Diphosphate + UDP-glucose (R00289, EC 2.7.7.9). Catalysed by UTP--glucose-1-phosphate uridylyltransferase: B565_1535, B565_3350.
  D-Fructose <=> D-Fructose 6-phosphate. ATP + D-Fructose <=> ADP + D-Fructose 6-phosphate (R00760, EC 2.7.1.4). Catalysed by fructokinase: B565_0758, B565_2760.
  Sucrose <=> D-Fructose. Sucrose + H2O <=> D-Fructose + D-Glucose (R00801, EC 3.2.1.20, 3.2.1.26). Catalysed by alpha-glucosidase: B565_0120; beta-fructofuranosidase: B565_2758.
  (S)-3-Methyl-2-oxopentanoic acid + Enzyme N6-(lipoyl)lysine <=> [Dihydrolipoyllysine-residue (2-methylpropanoyl)transferase] S-(2-methylbutanoyl)dihydrolipoyllysine + CO2 (R04225, EC 1.2.4.4). Catalysed by 2-oxoisovalerate dehydrogenase E1 component subunit alpha: B565_2631; 2-oxoisovalerate dehydrogenase E1 component subunit beta: B565_2630.
  Enzyme N6-(dihydrolipoyl)lysine + NAD+ <=> Enzyme N6-(lipoyl)lysine + NADH + H+ (R07618, EC 1.8.1.4). Catalysed by dihydrolipoyl dehydrogenase: B565_0366.
  Sinigrin-6-phosphate + H2O <=> Allyl isothiocyanate + Sulfate + D-Glucose 6-phosphate (R13792, EC 3.2.1.86). Catalysed by 6-phospho-beta-glucosidase: B565_1643, B565_2903.

Other genes on the map
  B565_3959: Thiosulfate sulfurtransferase glpE [K02439; EC 2.8.1.1]
  B565_2001: Phosphate acyltransferase [K03621; EC 2.3.1.274]
  B565_2384: Lipid carrier protein [K24843]

Modules complete in this genome
  Valine/isoleucine biosynthesis, pyruvate => valine / 2-oxobutanoate => isoleucine (M00019)
  Cysteine biosynthesis, serine => cysteine (M00021)
  Shikimate pathway, phosphoenolpyruvate + erythrose-4P => chorismate (M00022)
  Tryptophan biosynthesis, chorismate => tryptophan (M00023)
  Phenylalanine biosynthesis, chorismate => phenylpyruvate => phenylalanine (M00024)
  Riboflavin biosynthesis, plants and bacteria, GTP => riboflavin/FMN/FAD (M00125)
  Histidine biosynthesis, PRPP => histidine (M00026)
  Glyoxylate cycle (M00012)
  Menaquinone biosynthesis, chorismate (+ polyprenyl-PP) => menaquinol (M00116)
  Ubiquinone biosynthesis, prokaryotes, chorismate (+ polyprenyl-PP) => ubiquinol (M00117)
  Threonine biosynthesis, aspartate => homoserine => threonine (M00018)
  Heme biosynthesis, plants and bacteria, glutamate => heme (M00121)
  Leucine biosynthesis, 2-oxoisovalerate => 2-oxoisocaproate (M00432)
  Siroheme biosynthesis, glutamyl-tRNA => siroheme (M00846)
  dTDP-L-Rha biosynthesis, Glc-1P => dTDP-L-Rha (M00793)
  Ubiquinone biosynthesis, O2-independent, prokaryotes, chorismate (+ polyprenyl-PP) => ubiquinol (M00989)
